Lactobacillus plantarum strain FlyG10.1.9 (Tjmoutinho/Lactobacillus): D-Glutamine and D-glutamate metabolism
Organism: Lactiplantibacillus plantarum
3 reactions and 3 genes.
The model file names no subsystems; reactions are grouped by the subsystem or pathway that their identifiers have in BiGG, VMH, KEGG or MetaCyc, so a group may be only a fragment of its pathway.

reaction | equation | compartment | EC | gene rule | PMID
rxn00193_c: glutamate racemase | L-Glutamate ⇌ D-Glutamate | cytosol | 5.1.1.3 | 1590_._616_._peg_._1281 or 1590_._616_._peg_._1825 | -
rxn02008_c: UDP-N-acetylmuramoyl-L-alanine:D-glutamate ligase(ADP-forming) | ATP + D-Glutamate + UDP-N-acetylmuramoyl-L-alanine → ADP + Phosphate + H+ + UDP-N-acetylmuramoyl-L-alanyl-D-glutamate | cytosol | 6.3.2.9 | 1590_._616_._peg_._1835 | -
rxn02286_c: UDP-N-acetylmuramate:L-alanine ligase (ADP-forming) | ATP + L-Alanine + UDP-MurNAc → ADP + Phosphate + H+ + UDP-N-acetylmuramoyl-L-alanine | cytosol | 6.3.2.8 | - | -

Genes: 1590_._616_._peg_._1835, 1590_._616_._peg_._1281, 1590_._616_._peg_._1825